Reactions with no subsystem in Parabacteroides goldsteinii dnLKV18
Subsystem of AGORA2 Parabacteroides goldsteinii dnLKV18, a genome-scale metabolic model of Parabacteroides goldsteinii dnLKV18, version 2.01. It holds 4 reactions.

1. R-6-Hydroxywarfarin Glucuronate beta-glucuronidase  extracellular, periplasmatic
   R-6-Hydroxywarfarin Glucuronate + Water → R-6-Hydroxywarfarin + D-glucuronate + 2 proton  (periplasm)

2. R-7-Hydroxy Warfarin Glucuronate beta-glucuronidase  extracellular, periplasmatic
   R-7-Hydroxy Warfarin Glucuronate + Water → R-7-Hydroxywarfarin + D-glucuronate + 2 proton  (periplasm)

3. R-8-Hydroxywarfarin Glucuronate beta-glucuronidase  extracellular, periplasmatic
   R-8-Hydroxywarfarin Glucuronate + Water → R-8-Hydroxywarfarin + D-glucuronate + 2 proton  (periplasm)

4. biomass298
   0.0030965 10-Formyltetrahydrofolate + 0.0030965 2-Demethylmenaquinone 8 + 0.0030965 5-Methyltetrahydrofolate + 0.0030965 acyl carrier protein + 0.025011 Peptidoglycan polymer (n subunits) + 0.0030965 Adenosylcobalamin + 0.42793 L-alanine + 0.0030965 S-Adenosyl-L-methionine + 0.2467 L-arginine + 0.20083 L-asparagine + 0.20083 L-aspartate + 40.1102 ATP + 0.0030965 calcium(2+) + 0.0030965 Chloride + 0.010648 cardiolipin (tetraoctadecanoyl, n-C18:0) + 0.010648 cardiolipin (14-methyl-hexadecanoyl, anteiso-C17) + 0.010648 cardiolipin (15-methyl-hexadecanoyl, iso-C17) + 0.0030965 Coenzyme A + 0.0030965 Co2+ + 0.025011 core oligosaccharide lipid A + 0.084104 CTP + 0.0030965 Cu2+ + 0.076146 L-cysteine + 0.018097 dATP + 0.013947 dCTP + 0.013947 dGTP + DNA replication + 0.02504 dTDP-L-rhamnose + 0.018097 dTTP + 0.0030965 Flavin adenine dinucleotide oxidized + 0.0030965 Fe2+ + 0.0030965 Fe3+ + 0.21909 L-glutamine + 0.21909 L-glutamate + 0.50987 Glycine + 0.0030965 Reduced glutathione + 0.13541 GTP + 35.5403 Water + 0.079264 L-histidine + 0.2418 L-isoleucine + 0.0030965 potassium + 0.02504 KDO(2)-lipid IV(A) with laurate + 0.37539 L-leucine + 0.28544 L-lysine + 0.1278 L-methionine + 0.0030965 magnesium + 0.0030965 Mn2+ + 0.0030965 Menaquinone 8 + 0.0030965 Nicotinamide adenine dinucleotide + 0.0030965 Nicotinamide adenine dinucleotide phosphate + 0.010648 phosphatidylethanolamine (dioctadecanoyl, n-C18:0) + 0.010648 Phosphatidylethanolamine (14-methyl-hexadecanoyl, anteiso-C17) + 0.010648 Phosphatidylethanolamine (15-methyl-hexadecanoyl, iso-C17) + 0.010648 Phosphatidylglycerol (dioctadecanoyl, n-C18:0) + 0.010648 Phosphatidylglycerol (14-methyl-hexadecanoyl, anteiso-C17) + 0.010648 Phosphatidylglycerol (15-methyl-hexadecanoyl, iso-C17) + 0.15452 L-phenylalanine + 0.0030965 Protoheme + 0.18435 L-proline + Protein biosynthesis + 0.0030965 Putrescine + 0.0030965 Pyridoxal 5-phosphate + 0.0030965 Ubiquinone-8 + 0.0030965 Riboflavin + RNA transcription + 0.17946 L-serine + 0.0030965 Siroheme + 0.0030965 sulfate + 0.0030965 Spermidine + 0.0030965 5,6,7,8-Tetrahydrofolate + 0.0030965 Thiamine diphosphate + 0.21107 L-threonine + 0.047202 L-tryptophan + 0.12068 L-tyrosine + 0.025011 Undecaprenyl diphosphate + 0.090832 UTP + 0.35223 L-valine + 0.0030965 Zinc → 0.025011 Peptidoglycan polymer (n-1 subunits) + 40 ADP + 0.0030965 apoprotein + Produced biomass + 0.0030965 Cobinamide + 0.0030965 5,6-Dimethylbenzimidazole + 40 proton + 39.9969 hydrogenphosphate + 0.48461 Diphosphate  (cytoplasm)